Organism: Bos taurus
Category: Metabolite Pathway / Metabolic
Propagated by homology from SMP0016741

## Description
A triglyceride (TG, triacylglycerol, TAG, or triacylglyceride) is an ester derived from glycerol and three fatty acids. Triglycerides are the main constituents of body fat in humans and other animals, as well as vegetable fat. They are also present in the blood to enable the bidirectional transference of adipose fat and blood glucose from the liver, and are a major component of human skin oils. (Wikipedia) De novo biosynthesis of triglycerides is also known as the phosphatidic acid pathway, and it is mainly associated with the liver and adipose tissue. All membrane-localized enzymes are coloured dark green in the image. First, dihydroxyacetone phosphate (or glycerone phosphate) from glycolysis is used by the cytosolic enzyme glycerol-3-phosphate dehydrogenase [NAD(+)] to synthesize sn-glycerol 3-phosphate. Second, the mitochondrial outer membrane enzyme glycerol-3-phosphate acyltransferase esterifies an acyl-group to the sn-1 position of sn-glycerol 3-phosphate to form 1-acyl-sn-glycerol 3-phosphate (lysophosphatidic acid or LPA). The next three steps are localized to the endoplasmic reticulum membrane. The enzyme 1-acyl-sn-glycerol-3-phosphate acyltransferase converts LPA into phosphatidic acid (1,2-diacyl-sn-glycerol 3-phosphate) by esterifying an acyl-group to the sn-2 position of the glycerol backbone. Next, magnesium-dependent phosphatidate phosphatase catalyzes the conversion of phosphatidic acid into diacylglycerol. Last, the enzyme diacylglycerol O-acyltransferase synthesizes triacylglycerol from diacylglycerol and a fatty acyl-CoA.

## Proteins
Glycerol-3-phosphate dehydrogenase [NAD(+)], cytoplasmic (GPD1, Q5EA88)

## Metabolites
Coenzyme A; DG(14:0/22:5(4Z,7Z,10Z,13Z,16Z)/0:0); Dihydroxyacetone phosphate; Glycerol 3-phosphate; Hydrogen Ion; LysoPA(14:0/0:0); Myristoleoyl-CoA; NAD; NADH; Osbondoyl-CoA; PA(14:0/22:5(4Z,7Z,10Z,13Z,16Z)); Phosphate; Tetradecanoyl-CoA ; TG(14:0/22:5(4Z,7Z,10Z,13Z,16Z)/14:1(9Z)); Water

## Reactions among these elements
1. Dihydroxyacetone phosphate + NADH => Glycerol 3-phosphate + NAD; catalyst: Glycerol-3-phosphate dehydrogenase [NAD(+)], cytoplasmic (GPD1)
2. Tetradecanoyl-CoA  + Glycerol 3-phosphate => Coenzyme A + LysoPA(14:0/0:0); catalyst: Glycerol-3-phosphate acyltransferase (GNPAT), glycerol-3-phosphate acyltransferase
3. LysoPA(14:0/0:0) + Osbondoyl-CoA => Coenzyme A + PA(14:0/22:5(4Z,7Z,10Z,13Z,16Z)); catalyst: 1-Acyl-sn-glycerol-3-phosphate acyltransferase (AGPAT1)
4. PA(14:0/22:5(4Z,7Z,10Z,13Z,16Z)) + Water => DG(14:0/22:5(4Z,7Z,10Z,13Z,16Z)/0:0) + Phosphate; catalyst: Phosphatidate phosphatase
5. DG(14:0/22:5(4Z,7Z,10Z,13Z,16Z)/0:0) + Myristoleoyl-CoA => TG(14:0/22:5(4Z,7Z,10Z,13Z,16Z)/14:1(9Z)) + Coenzyme A; catalyst: Diacylglycerol O-acyltransferase

## References
PMID 16305752, PMID 16276094, PMID 11860120, PMID 19393038, PMID 11827942, PMID 12077321

Pathway: De Novo Triacylglycerol Biosynthesis TG(14:0/22:5(4Z,7Z,10Z,13Z,16Z)/14:1(9Z)) (SMP0151301, PW152970)